One subsystem of model (SysBioInra/RBApy), a genome-scale metabolic model of Arabidopsis thaliana: 9 reactions and 9 genes.

1. sulfate adenylyltransferase 3 / ATP-sulfurylase 3 (APS3), EC 2.7.7.4
   ATP_p + Sulfate_p -> Pyrophosphate_p + Adenylyl_sulfate  (plastid)
   Genes: APS2 [AT1G19920] or APS1 [AT3G22890] or APS3 [AT4G14680] or APS4 [AT5G43780]

2. sulfite oxidase, EC 1.8.3.1
   Sulfite + Oxygen_x + H2O_x -> Sulfate + H2O2_x  (peroxisome)

3. serine O-acetyltransferase, putative, EC 2.3.1.30
   L-Serine_c + Acetyl-CoA -> O-Acetyl-L-serine + CoA_c  (cytosol)
   Genes: SERAT2;1 [AT1G55920] or SERAT1;1 [AT5G56760]

4. pyridoxal-5'-phosphate-dependent enzyme, beta family protein, EC 2.5.1.65
   O-Acetyl-L-serine + Hydrogen sulfide c -> L-Cysteine + Acetate_c  (cytosol)

5. phosphoadenosine phosphosulfate reductase, EC 1.8.4.8
   Thioredoxin + 3-Phosphoadenylyl_sulfate -> Oxidized thioredoxin + Sulfite + Adenosine 3',5'-bisphosphate  (plastid)

6. sulphite reductase, EC 1.8.7.1
   Sulfite + 3 Reduced ferredoxin -> Hydrogen sulfide p + 3 Oxidized ferredoxin + 3 H2O_p  (plastid)
   Genes: SIR [AT5G04590]

7. 3(2),5-bisphosphate nucleotidase, EC 3.1.3.57
   3-Phosphoadenylyl_sulfate + H2O_c -> Adenylyl_sulfate + Orthophosphate_c  (cytosol)
   Genes: SAL1 [AT5G63980]

8. Adenylyl_sulfate kinase 1 (AKN1), EC 2.7.1.25
   ATP_c + Adenylyl_sulfate <-> ADP_c + 3-Phosphoadenylyl_sulfate  (cytosol)
   Genes: APK4 [AT5G67520]

9. phosphoadenosine phosphosulfate reductase, EC 1.8.4.8
   Thioredoxin + 3-Phosphoadenylyl_sulfate -> Oxidized thioredoxin + Sulfite + Adenosine 3',5'-bisphosphate  (cytosol)

Genes: SAL1, APK4, APS2, APS1, APS3, APS4, SERAT2;1, SERAT1;1, SIR

Subsystem: Sulfur metabolism